Alternate Carbon Metabolism in Salmonella enterica subsp. enterica serovar Typhimurium str. LT2
Subsystem of salmonella_gem (brianjamesschmidt/gim3e), a genome-scale metabolic model of Salmonella enterica subsp. enterica serovar Typhimurium str. LT2. It holds 136 reactions and 121 genes.

reaction | equation | compartment | EC | gene rule | PMID
arabinose 5 phosphate isomerase | D-Ribulose-5-phosphate ⇌ D-Arabinose-5-phosphate | cytoplasm | 5.3.1.13 | gutQ [STM2838.S] or yrbH [STM3315] | -
alpha amylase | 1-4-alpha-D-glucan → Maltohexaose | cytoplasm | - | amyA [STM1963] | -
Amylomaltase maltohexaose | Maltose + Maltohexaose → Maltoheptaose + D-Glucose | cytoplasm | 2.4.1.25 | malQ [STM3513] | -
D glucose O acetyltransferase | Acetyl-CoA + D-Glucose ⇌ Coenzyme-A + 6-Acetyl-D-glucose | cytoplasm | 2.3.1.79 | maa [STM0472] | -
acetate CoA ligase ADP forming | Propionate-n-C30 + ATP + Coenzyme-A → ADP + Propanoyl-CoA + Phosphate | cytoplasm | 6.2.1.13 | prpE [STM0371] or acs [STM4275] | -
2 methylcitrate synthase | Propanoyl-CoA + H2O + Oxaloacetate → H + 2-Methylcitrate + Coenzyme-A | cytoplasm | 2.3.3.5 | prpC [STM0369] | -
2 methylcitrate dehydratase | 2-Methylcitrate → H2O + cis-2-Methylaconitate | cytoplasm | 4.2.1.79 | prpD [STM0370] | -
2 methylisocitrate dehydratase | H2O + cis-2-Methylaconitate → methylisocitrate | cytoplasm | - | acnB [STM0158] | -
methylisocitrate lyase | methylisocitrate ⇌ Succinate + Pyruvate | cytoplasm | 4.1.3.30 | prpB [STM0368] | -
maltose O acetyltransferase | Acetyl-CoA + Maltose ⇌ Coenzyme-A + Acetyl-maltose | cytoplasm | 2.3.1.79 | maa [STM0472] | -
2 Oxobutanoate formate lyase | 2-Oxobutanoate + Coenzyme-A → Propanoyl-CoA + Formate | cytoplasm | 2.3.1, 2.3.1.54 | ((pflA [STM0970] and pflB [STM0973]) and yfiD [STM2646]) or (pflA [STM0970] and pflB [STM0973]) or (pflA [STM0970] and tdcE [STM3241]) | -
Phosphate acetyltransferase | Phosphate + Propanoyl-CoA → Coenzyme-A + Propanoyl-phosphate | cytoplasm | 2.3.1.222, 2.3.1.8 | (pta [STM2338]) or (pduL [STM2047]) | -
Propionate kinase | Propanoyl-phosphate + ADP ⇌ Propionate-n-C30 + ATP | cytoplasm | 2.7.2.15 | tdcD [STM3242] or pduW [STM2057] or ackA [STM2337] | -
xylose isomerase | D-Glucose ⇌ D-Fructose | cytoplasm | 5.3.1.5 | xylA [STM3661] | -
hexokinase D fructoseATP | ATP + D-Fructose → ADP + H + D-Fructose-6-phosphate | cytoplasm | 2.7.1.1, 2.7.1.4 | yajF [STM0393] | -
D fructose 6 phosphate phosphatase | H2O + D-Fructose-6-phosphate → Phosphate + D-Fructose | cytoplasm | - | ybiV(2) [STM0840] or ybiV(1) [STM0842] | -
mannitol 1 phosphate 5 dehydrogenase | Nicotinamide-adenine-dinucleotide + D-Mannitol-1-phosphate ⇌ H + Nicotinamide-adenine-dinucleotide--reduced + D-Fructose-6-phosphate | cytoplasm | 1.1.1.17 | mtlD [STM3686] | -
mannose 6 phosphate isomerase | D-Mannose-6-phosphate ⇌ D-Fructose-6-phosphate | cytoplasm | 5.3.1.8 | manA [STM1467] | -
sorbitol 6 phosphate dehydrogenase | Nicotinamide-adenine-dinucleotide + D-Sorbitol-6-phosphate ⇌ H + Nicotinamide-adenine-dinucleotide--reduced + D-Fructose-6-phosphate | cytoplasm | 1.1.1.140 | srlD [STM2835] | -
2 dehydro D gluconate reductase NADH | 2-Dehydro-D-gluconate + Nicotinamide-adenine-dinucleotide--reduced + H → Nicotinamide-adenine-dinucleotide + D-Gluconate | cytoplasm | - | yiaE [STM3646] | -
5 dehydro D gluconate reductase | 5-Dehydro-D-gluconate + Nicotinamide-adenine-dinucleotide-phosphate--reduced + H ⇌ Nicotinamide-adenine-dinucleotide-phosphate + D-Gluconate | cytoplasm | 1.1.1, 1.1.1.69 | idnO [STM4483] | -
gluconokinase | D-Gluconate + ATP → ADP + H + 6-Phospho-D-gluconate | cytoplasm | 2.7.1.12 | idnK [STM4485] or gntK [STM3542] | -
aldehyde dehydrogenase acetaldehyde NADP | Acetaldehyde + Nicotinamide-adenine-dinucleotide-phosphate + H2O → 2 H + Acetate + Nicotinamide-adenine-dinucleotide-phosphate--reduced | cytoplasm | 1.2.1.-, 1.2.1.4, 1.2.1.5 | aldB [STM3680] | -
2 dehydro D gluconate reductase NADPH | 2-Dehydro-D-gluconate + Nicotinamide-adenine-dinucleotide-phosphate--reduced + H → Nicotinamide-adenine-dinucleotide-phosphate + D-Gluconate | cytoplasm | 1.1.1.215 | yiaE [STM3646] | -
aldehyde dehydrogenase propanal NADP | Nicotinamide-adenine-dinucleotide-phosphate + H2O + Propanal → 2 H + Propionate-n-C30 + Nicotinamide-adenine-dinucleotide-phosphate--reduced | cytoplasm | - | aldB [STM3680] | -
2 dehydro L gulonate reductase NADPH | 2-Dehydro-L-gulonate + Nicotinamide-adenine-dinucleotide-phosphate--reduced + H → L-Idonate + Nicotinamide-adenine-dinucleotide-phosphate | cytoplasm | - | yiaE [STM3646] | -
L idonate 5 dehydrogenase | 5-Dehydro-D-gluconate + Nicotinamide-adenine-dinucleotide--reduced + H ⇌ Nicotinamide-adenine-dinucleotide + L-Idonate | cytoplasm | 1.1.1.264, 1.1.1.366 | idnD [STM4484] | -
Glycerol dehydrogenase | Nicotinamide-adenine-dinucleotide + Glycerol → Dihydroxyacetone + Nicotinamide-adenine-dinucleotide--reduced + H | cytoplasm | 1.1.1.6 | gldA [STM4108] or STM3529 | -
2 dehydro L gulonate reductase NADH | 2-Dehydro-L-gulonate + Nicotinamide-adenine-dinucleotide--reduced + H → L-Idonate + Nicotinamide-adenine-dinucleotide | cytoplasm | - | yiaE [STM3646] | -
lacaldehyde reductase S propane 1 2 diol forming | Nicotinamide-adenine-dinucleotide--reduced + L-Lactaldehyde + H ⇌ Nicotinamide-adenine-dinucleotide + S-Propane-1-2-diol | cytoplasm | 1.1.1.77 | fucO [STM2973] | -
tartronate semialdehyde reductase | Nicotinamide-adenine-dinucleotide--reduced + 2-Hydroxy-3-oxopropanoate + H ⇌ Nicotinamide-adenine-dinucleotide + R-Glycerate | cytoplasm | 1.1.1, 1.1.1.60 | glxR [STM0519] or garR [STM3248] | -
ureidoglycolate dehydrogenase | Nicotinamide-adenine-dinucleotide + --Ureidoglycolate → Oxalureate + Nicotinamide-adenine-dinucleotide--reduced + H | cytoplasm | 1.1.1.154, 1.1.1.350 | allD [STM0528] | -
2 5 diketo D gluconate reductase NADH | Nicotinamide-adenine-dinucleotide--reduced + 2-5-diketo-D-gluconate + H → Nicotinamide-adenine-dinucleotide + 5-Dehydro-D-gluconate | cytoplasm | - | yiaE [STM3646] | -
L indonate 5 dehydrogenase NADP | 5-Dehydro-D-gluconate + Nicotinamide-adenine-dinucleotide-phosphate--reduced + H → Nicotinamide-adenine-dinucleotide-phosphate + L-Idonate | cytoplasm | 1.1.1.264 | idnD [STM4484] | -
glycerol 3 phosphate dehydrogenase NADP | Nicotinamide-adenine-dinucleotide-phosphate + Glycerol-3-phosphate ⇌ Nicotinamide-adenine-dinucleotide-phosphate--reduced + H + Dihydroxyacetone-phosphate | cytoplasm | 1.1.1.94 | gpsA [STM3700] | -
L fuculose 1 phosphate aldolase | L-Fuculose-1-phosphate ⇌ Dihydroxyacetone-phosphate + L-Lactaldehyde | cytoplasm | 4.1.2.17 | fucA [STM2974] or ygbL [STM2916] | -
Rhamnulose 1 phosphate aldolase | L-Rhamnulose-1-phosphate ⇌ L-Lactaldehyde + Dihydroxyacetone-phosphate | cytoplasm | 4.1.2.19 | rhaD [STM4045] | -
Tagatose bisphosphate aldolase | D-Tagatose-1-6-biphosphate ⇌ Dihydroxyacetone-phosphate + Glyceraldehyde-3-phosphate | cytoplasm | 4.1.2.40 | STM3257 and STM3253 | -
2 5 diketo D gluconate reductase | Nicotinamide-adenine-dinucleotide-phosphate--reduced + 2-5-diketo-D-gluconate + H → 2-Dehydro-L-gulonate + Nicotinamide-adenine-dinucleotide-phosphate | cytoplasm | - | yqhE [STM3165] or yafB [STM0255] | -
2 5 diketo D gluconate reductase NADPH | Nicotinamide-adenine-dinucleotide-phosphate--reduced + 2-5-diketo-D-gluconate + H → Nicotinamide-adenine-dinucleotide-phosphate + 5-Dehydro-D-gluconate | cytoplasm | 1.1.1, 1.1.1.215 | yiaE [STM3646] | -
Hydroxypyruvate reductase NADPH | Hydroxypyruvate + H + Nicotinamide-adenine-dinucleotide-phosphate--reduced → Nicotinamide-adenine-dinucleotide-phosphate + R-Glycerate | cytoplasm | 1.1.1, 1.1.1.79, 1.1.1.81 | yiaE [STM3646] or ycdW [STM1135] | -
alcohol dehydrogenase glycerol | Nicotinamide-adenine-dinucleotide--reduced + H + D-Glyceraldehyde ⇌ Nicotinamide-adenine-dinucleotide + Glycerol | cytoplasm | 1.1.1.21, 1.1.1.72 | STM1627 | -
glycerol kinase | Glycerol + ATP → ADP + H + Glycerol-3-phosphate | cytoplasm | 2.7.1.30 | glpK [STM4086] | -
glycerol 3 phosphatase | H2O + Glycerol-3-phosphate → Glycerol + Phosphate | cytoplasm | 3.1.3.2, 3.1.3.21 | ybiV(2) [STM0840] or ybiV(1) [STM0842] | -
Galactitol 1 phosphate dehydrogenase | Nicotinamide-adenine-dinucleotide + Galactitol-1-phosphate ⇌ Nicotinamide-adenine-dinucleotide--reduced + D-Tagatose-6-phosphate + H | cytoplasm | 1.1.1.251, 1.1.1. | STM3261 | -
2 3 dioxo L gulonate reductase | Nicotinamide-adenine-dinucleotide--reduced + H + 2-3-Dioxo-L-gulonate → Nicotinamide-adenine-dinucleotide + 3-Dehydro-L-gulonate | cytoplasm | 1.1.1.130 | yiaK [STM3668] | -
3 keto L gulonate kinase | 3-Dehydro-L-gulonate + ATP → H + ADP + 3-keto-L-gulonate-6-phosphate | cytoplasm | 2.7.1.53 | lyxK [STM3674] | -
3 keto L gulonate 6 phosphate decarboxylase | H + 3-keto-L-gulonate-6-phosphate → L-Xylulose-5-phosphate + CO2 | cytoplasm | 4.1.1.85 | sgaH [STM4386] or sgbH [STM3675] | -
L xylulose 5 phosphate 3 epimerase | L-Xylulose-5-phosphate → L-Ribulose-5-phosphate | cytoplasm | 5.-.-.-, 5.1.3.22 | sgaU [STM4387] | -
L ribulose phosphate 4 epimerase | L-Ribulose-5-phosphate ⇌ D-Xylulose-5-phosphate | cytoplasm | 5.1.3.4 | araD [STM0101] or sgaE [STM4388] or sgbE [STM3677] | -
Mannonate oxidoreductase | Nicotinamide-adenine-dinucleotide + D-Mannonate ⇌ H + Nicotinamide-adenine-dinucleotide--reduced + D-Fructuronate | cytoplasm | 1.1.1.57 | STM3136 | -
glucuronate isomerase D glucuronate | D-Glucuronate ⇌ D-Fructuronate | cytoplasm | 5.3.1.12 | STM3137 | -
Hydroxypyruvate reductase NADH | Nicotinamide-adenine-dinucleotide--reduced + Hydroxypyruvate + H → Nicotinamide-adenine-dinucleotide + R-Glycerate | cytoplasm | 1.1.1.26, 1.1.1.29, 1.1.1.81 | ycdW [STM1135] or yiaE [STM3646] | -
Phosphofructokinase | D-Tagatose-6-phosphate + ATP → ADP + H + D-Tagatose-1-6-biphosphate | cytoplasm | 2.7.1.11, 2.7.1.144, 2.7.1.56 | pfkA [STM4062] or STM3257 or pfkB [STM1326] | -
Maltodextrin glucosidase maltoheptaose | H2O + Maltoheptaose → Maltohexaose + D-Glucose | cytoplasm | 3.2.1.20 | malZ [STM0401] | -
Maltodextrin glucosidase maltohexaose | H2O + Maltohexaose → Maltopentaose + D-Glucose | cytoplasm | 3.2.1.20 | malZ [STM0401] | -
Amylomaltase maltopentaose | Maltopentaose + Maltose → Maltohexaose + D-Glucose | cytoplasm | 2.4.1.25 | malQ [STM3513] | -
Maltodextrin phosphorylase maltohexaose | Maltohexaose + Phosphate ⇌ D-Glucose-1-phosphate + Maltopentaose | cytoplasm | 2.4.1.1 | malP [STM3514] | -
Maltodextrin phosphorylase maltopentaose | Phosphate + Maltopentaose ⇌ Maltotetraose + D-Glucose-1-phosphate | cytoplasm | 2.4.1.1 | malP [STM3514] | -
Maltodextrin phosphorylase maltoheptaose | Phosphate + Maltoheptaose ⇌ Maltohexaose + D-Glucose-1-phosphate | cytoplasm | 2.4.1.1 | malP [STM3514] | -
phosphoglucomutase | D-Glucose-1-phosphate ⇌ D-Glucose-6-phosphate | cytoplasm | 5.4.2.2, 5.4.2.5, 5.4.2.8 | pgm [STM0698] or yqaB [STM2820] | -
alpha alpha trehalose phosphate synthase UDP forming | D-Glucose-6-phosphate + UDPglucose → UDP + H + alpha-alpha-Trehalose-6-phosphate | cytoplasm | 2.4.1.15 | otsA [STM1928] | -
trehalose 6 phosphate hydrolase | H2O + alpha-alpha-Trehalose-6-phosphate → D-Glucose-6-phosphate + D-Glucose | cytoplasm | 3.2.1.122, 3.2.1.93 | treC [STM4453] | -
trehalose phosphatase | H2O + alpha-alpha-Trehalose-6-phosphate → Phosphate + Trehalose | cytoplasm | 3.1.3.12 | otsB [STM1929] | -
alpha alpha trehalase | H2O + Trehalose → 2 D-Glucose | cytoplasm | 3.2.1.28 | treF [STM3603] | -
UDPglucose hexose 1 phosphate uridylyltransferase | alpha-D-Galactose-1-phosphate + UDPglucose ⇌ D-Glucose-1-phosphate + UDPgalactose | cytoplasm | 2.7.7.12 | galT [STM0775] | -
UDPglucose 4 epimerase | UDPglucose ⇌ UDPgalactose | cytoplasm | 5.1.3.2 | galE [STM0776] | -
Amylomaltase maltotetraose | Maltotetraose + Maltose → Maltopentaose + D-Glucose | cytoplasm | 2.4.1.25 | malQ [STM3513] | -
Maltodextrin glucosidase maltopentaose | H2O + Maltopentaose → Maltotetraose + D-Glucose | cytoplasm | 3.2.1.20, 3.2.1.74 | malZ [STM0401] | -
Maltodextrin glucosidase maltotetraose | H2O + Maltotetraose → D-Glucose + Maltotriose | cytoplasm | - | malZ [STM0401] | -
Amylomaltase maltotriose | Maltose + Maltotriose → Maltotetraose + D-Glucose | cytoplasm | 2.4.1.25 | malQ [STM3513] | -
Maltodextrin glucosidase maltotriose | H2O + Maltotriose → Maltose + D-Glucose | cytoplasm | 3.2.1.20 | malZ [STM0401] | -
alpha amylase periplasm | 1-4-alpha-D-glucan → Maltohexaose | periplasm | - | malS [STM3664] | -
N acetylmuramate 6 phosphate hydrolase | H2O + N-acetylmuramate-6-phosphate → N-Acetyl-D-glucosamine-6-phosphate + D-Lactate | cytoplasm | 4.2.1.126 | - | -
N acetylglucosamine 6 phosphate deacetylase | H2O + N-Acetyl-D-glucosamine-6-phosphate → Acetate + D-Glucosamine-6-phosphate | cytoplasm | 3.5.1.25 | nagA [STM0683] | -
glucosamine 6 phosphate deaminase | H2O + D-Glucosamine-6-phosphate → Ammonium + D-Fructose-6-phosphate | cytoplasm | 3.5.99.6 | nagB [STM0684] | -
N acetylmannosamine 6 phosphate epimerase | N-Acetyl-D-mannosamine-6-phosphate ⇌ N-Acetyl-D-glucosamine-6-phosphate | cytoplasm | 5.1.3.9 | nanE [STM3337] | -
N Acetylneuraminate lyase | N-Acetylneuraminate → N-Acetyl-D-mannosamine + Pyruvate | cytoplasm | 4.1.3.3 | nanA [STM3339] | -
N acetyl D mannosamine kinase | N-Acetyl-D-mannosamine + ATP → ADP + H + N-Acetyl-D-mannosamine-6-phosphate | cytoplasm | 2.7.1.60 | nanK [STM3336] | -
adenosine hydrolase | H2O + Adenosine → D-Ribose + Adenine | cytoplasm | 3.2.2.1, 3.2.2.7, 3.2.2.8 | rihC [STM0051] | -
ribokinase | D-Ribose + ATP → ADP + H + alpha-D-Ribose-5-phosphate | cytoplasm | 2.7.1.15 | rbsK [STM3885] or STM3793 | -
phosphopentomutase | alpha-D-Ribose-1-phosphate ⇌ alpha-D-Ribose-5-phosphate | cytoplasm | 5.4.2, 5.4.2.2, 5.4.2.7 | deoB [STM4569] | -
ribose 5 phosphate phosphatase | H2O + alpha-D-Ribose-5-phosphate → D-Ribose + Phosphate | cytoplasm | - | ybiV(2) [STM0840] or ybiV(1) [STM0842] | -
allantoate amidohydrolase | 2 H + Allantoate + 2 H2O → 2 Ammonium + CO2 + --Ureidoglycolate | cytoplasm | 3.5.3.9 | allC [STM0527] | -
L arabinose isomerase | L-Arabinose ⇌ L-Ribulose | cytoplasm | 5.3.1.4, 5.3.1.5 | araA [STM0102] | -
L ribulokinase L ribulose | L-Ribulose + ATP → ADP + H + L-Ribulose-5-phosphate | cytoplasm | 2.7.1.16 | araB [STM0103] | -
L ascorbate 6 phosphate lactonase | H2O + L-ascorbate-6-phosphate → 3-keto-L-gulonate-6-phosphate + H | cytoplasm | 3.1.1, 3.1.1.- | yjfR [STM4382] | -
Cytidine hydrolase | Cytidine + H2O → Cytosine + D-Ribose | cytoplasm | 3.2.2.3, 3.2.2.8 | ybeK [STM0661] or rihC [STM0051] | -
2 dehydro 3 deoxygalactonokinase | 2-Dehydro-3-deoxy-D-galactonate + ATP → ADP + 2-Dehydro-3-deoxy-D-galactonate-6-phosphate + H | cytoplasm | 2.7.1.178, 2.7.1.58 | dgoK [STM3829] | -
L fucose isomerase | L-Fucose ⇌ L-fuculose | cytoplasm | 5.3.1.3 | fucI [STM2976] | -
L fuculokinase | L-fuculose + ATP → H + L-Fuculose-1-phosphate + ADP | cytoplasm | 2.7.1.51 | fucK [STM2977] | -
fructose 1 phosphate kinase | D-Fructose-1-phosphate + ATP → H + D-Fructose-1-6-bisphosphate + ADP | cytoplasm | 2.7.1.56 | fruK [STM2205] | -
glycerol 2 phosphate phosphatase periplasmic | Glycerol-2-phosphate + H2O → Phosphate + Glycerol | periplasm | 3.1.3.19 | aphA [STM4249] | -
aldose 1 epimerase | beta-D-Galactose → D-Galactose | periplasm | 5.1.3.3 | galM [STM0773] | -
a galactosidase melibiose | Melibiose + H2O → D-Galactose + D-Glucose | cytoplasm | 3.2.1.22 | melA [STM4298] | -
galactokinase | D-Galactose + ATP → H + alpha-D-Galactose-1-phosphate + ADP | cytoplasm | 2.7.1.6 | galK [STM0774] or wcaK [STM2101] | -
glucarate dehydratase | D-Glucarate → H2O + 5-Dehydro-4-deoxy-D-glucarate | cytoplasm | 4.2.1.40 | gudD [STM2960] or ygcY [STM2961] | -
5 dehydro 4 deoxyglucarate aldolase | 5-Dehydro-4-deoxy-D-glucarate → 2-Hydroxy-3-oxopropanoate + Pyruvate | cytoplasm | 4.1.2.20 | garL [STM3249] | -
hydroxypyruvate isomerase | Hydroxypyruvate ⇌ 2-Hydroxy-3-oxopropanoate | cytoplasm | 5.3.1.22 | gip [STM0518] | -
Lyxose isomerase | L-Lyxose → L-Xylulose | cytoplasm | 5.3.1.- | rhaA [STM4046] | -
L xylulokinase | L-Xylulose + ATP → ADP + L-Xylulose-5-phosphate + H | cytoplasm | 2.7.1.53 | araB [STM0103] or lyxK [STM3674] | -
methylmalonyl CoA epimerase | R-Methylmalonyl-CoA ⇌ S-Methylmalonyl-CoA | cytoplasm | 5.1.99.1 | - | -
Phosphoglycolate phosphatase | 2-Phosphoglycolate + H2O → Phosphate + Glycolate | cytoplasm | 3.1.3.18 | gph [STM3482] | -
Glycolate oxidase | Glycolate + Ubiquinone-8 → Ubiquinol-8 + Glyoxylate | cytoplasm | - | STM1620 | -
Glycolate oxidase | Glycolate + Menaquinone-8 → Menaquinol-8 + Glyoxylate | cytoplasm | - | STM1620 | -
Glycolate oxidase | Glycolate + 2-Demethylmenaquinone-8 → 2-Demethylmenaquinol-8 + Glyoxylate | cytoplasm | - | STM1620 | -
phosphopentomutase 2 deoxyribose | 2-Deoxy-D-ribose-1-phosphate ⇌ 2-Deoxy-D-ribose-5-phosphate | cytoplasm | 5.4.2.7 | deoB [STM4569] | -
deoxyribose phosphate aldolase | 2-Deoxy-D-ribose-5-phosphate → Acetaldehyde + Glyceraldehyde-3-phosphate | cytoplasm | 4.1.2.4 | deoC [STM4567] | -
ribose 5 phosphate phosphatase | alpha-D-Ribose-5-phosphate + H2O → Phosphate + D-Ribose | periplasm | - | aphA [STM4249] | -
L rhamnose isomerase | L-Rhamnose ⇌ L-Rhamnulose | cytoplasm | 5.3.1.14 | rhaA [STM4046] | -
rhamnulokinase | L-Rhamnulose + ATP → ADP + H + L-Rhamnulose-1-phosphate | cytoplasm | 2.7.1.5 | rhaB [STM4047] | -
alpha alpha trehalase periplasm | H2O + Trehalose → 2 D-Glucose | periplasm | 3.2.1.28 | treA [STM1796] | -
UDP N acetyl D galactosamine pyrophosphohydrolase periplasm | UDP-N-acetyl-D-galactosamine + H2O → N-Acetyl-D-galactosamine-1-phosphate + UMP + 2 H | periplasm | 3.6.1.45 | ushA [STM0494] | -
N acetyl D galactosamine 1 phosphatase periplasm | N-Acetyl-D-galactosamine-1-phosphate + H2O → Phosphate + N-Acetyl-D-galactosamine | periplasm | 3.1.3.10 | - | -
UDP N acetyl D glucosamine pyrophosphohydrolase periplasm | UDP-N-acetyl-D-glucosamine + H2O → UMP + N-Acetyl-D-glucosamine-1-phosphate + 2 H | periplasm | 3.6.1.45 | ushA [STM0494] | -
N acetyl D glucosamine 1 phosphatase periplasm | N-Acetyl-D-glucosamine-1-phosphate + H2O → Phosphate + N-Acetyl-D-glucosamine | periplasm | 3.1.3.10 | - | -
UDPgalactose pyrophosphohydrolase | H2O + UDPgalactose → alpha-D-Galactose-1-phosphate + UMP + 2 H | periplasm | 3.6.1.45 | ushA [STM0494] | -
D galactose 1 phosphatase | alpha-D-Galactose-1-phosphate + H2O → D-Galactose + Phosphate | periplasm | 3.1.3.94 | agp [STM1117] | -
UDPglucose pyrophosphohydrolase | UDPglucose + H2O → UMP + 2 H + D-Glucose-1-phosphate | periplasm | 3.6.1.45, 3.6.1.8, 3.6.1.9 | ushA [STM0494] | -
UDP D glucuronate pyrophosphohydrolase periplasm | UDP-D-glucuronate + H2O → UMP + 2 H + D-Glucuronate-1-phosphate | periplasm | - | ushA [STM0494] | -
Glucuronate 1 phosphate phosphatase periplasm | D-Glucuronate-1-phosphate + H2O → Phosphate + D-Glucuronate | periplasm | - | - | -
Uridine hydrolase | H2O + Uridine → Uracil + D-Ribose | cytoplasm | 3.2.2.3 | ybeK [STM0661] or rihC [STM0051] | -
xylose isomerase | D-Xylose ⇌ D-Xylulose | cytoplasm | 5.3.1.5 | xylA [STM3661] | -
xylulokinase | D-Xylulose + ATP → ADP + D-Xylulose-5-phosphate + H | cytoplasm | 2.7.1.17 | xylB [STM3660] or araB [STM0103] | -
phosphomannomutase | D-Mannose-1-phosphate ⇌ D-Mannose-6-phosphate | cytoplasm | 5.4.2.8 | cpsG [STM2104] or rfbK [STM2083] | -
mannose 6 phosphate phosphatase | H2O + D-Mannose-6-phosphate → D-Mannose + Phosphate | cytoplasm | - | ybiV(2) [STM0840] or ybiV(1) [STM0842] | -
hexokinase D mannoseATP | D-Mannose + ATP → ADP + H + D-Mannose-6-phosphate | cytoplasm | 2.7.1.1, 2.7.1.7 | - | -
glucuronate isomerase D galacturonate | D-Galacturonate ⇌ D-Tagaturonate | cytoplasm | 5.3.1.12 | STM3137 | -
D mannonate hydrolyase | D-Mannonate → H2O + 2-Dehydro-3-deoxy-D-gluconate | cytoplasm | 4.2.1.8 | STM3135 | -
2 dehydro 3 deoxygluconokinase | 2-Dehydro-3-deoxy-D-gluconate + ATP → ADP + H + 2-Dehydro-3-deoxy-D-gluconate-6-phosphate | cytoplasm | 2.7.1.178, 2.7.1.45 | kdgK [STM3612] | -
D Tagatose 1 phosphate kinase | ATP + D-Tagatose-1-phosphate → ADP + H + D-Tagatose-1-6-biphosphate | cytoplasm | - | pfkB [STM1326] or STM3254 | -
Arginine deiminase | H2O + L-Arginine → Ammonium + L-Citrulline | cytoplasm | - | STM4467 | -
L  tartrate dehydratase | L-tartrate → Oxaloacetate + H2O | cytoplasm | 4.2.1.32 | STM3355 and STM3354 | -
2 3 diaminopropionate amonnia lyase | H2O + 2-3-diaminopropionate → 2 Ammonium + Pyruvate | cytoplasm | 4.3.1.15 | STM1002 | -
galactarate dehydratase | D-Galactarate → H2O + 5-Dehydro-4-deoxy-D-glucarate | cytoplasm | 4.2.1.42 | garD [STM3250] or STM3697 | -
deoxyribokinase | 2-Deoxy-D-ribose + ATP → ADP + H + 2-Deoxy-D-ribose-5-phosphate | cytoplasm | 2.7.1.15 | STM3793 | -

Genes: yiaE, lyxK, idnO, gutQ, yrbH, amyA, malS, prpE, acs, nanA, rihC, nagA, aldB, allC, malQ, nanE, nanK, araA, yjfR, ybeK, dgoK, kdgK, yqhE, yafB, yiaK, deoC, ybiV(2), ybiV(1), fucI, fucK, fucA, ygbL, fruK, aphA, gpsA, nagB, agp, galK, wcaK, galM, melA, maa, garL, gudD, ygcY, gldA, STM3529, STM1620, glpK, idnK, gntK, yajF, gip, ycdW, idnD, sgaH, sgbH, fucO, rhaA, mtlD, manA, prpD, prpB, prpC, acnB, malZ, malP, pflA, pflB, yfiD, tdcE, pfkA, STM3257, pfkB, gph, pgm, yqaB, tdcD, pduW, ackA, deoB, pta, pduL, rbsK, STM3793, araB, araD, sgaE, sgbE, rhaB, rhaD, srlD, treC, otsB, otsA, treF, treA, glxR, garR, ushA, galE, galT, allD, sgaU, xylA, xylB, cpsG, rfbK, STM1627, STM3261, STM3253, STM3137, STM3135, STM3136, STM3254, STM4467, STM3355, STM3354, STM1002, garD, STM3697